Pathway: Purine metabolism - Granulibacter bethesdensis CGDNIH1
KEGG pathway gbe00230
Organism: Granulibacter bethesdensis CGDNIH1 (Prokaryotes > Bacteria > Alphaproteobacteria > Granulibacter)
Projected from a reference pathway through KEGG orthologs, so not all of it need apply to this organism.
Class: Metabolism > Nucleotide metabolism

De novo purine biosynthesis, PRPP + glutamine => IMP (module M00048, complete in this genome):
1. 5-Phospho-alpha-D-ribose 1-diphosphate + L-Glutamine => 5-Phosphoribosylamine. 5-Phosphoribosylamine + Diphosphate + L-Glutamate <=> L-Glutamine + 5-Phospho-alpha-D-ribose 1-diphosphate + H2O (R01072, EC 2.4.2.14). Catalysed by amidophosphoribosyltransferase: GbCGDNIH1_0470.
2. 5-Phosphoribosylamine => 5'-Phosphoribosylglycinamide. ATP + 5-Phosphoribosylamine + Glycine <=> ADP + Orthophosphate + 5'-Phosphoribosylglycinamide (R04144, EC 6.3.4.13). Catalysed by phosphoribosylamine---glycine ligase: GbCGDNIH1_2297.
3. 5'-Phosphoribosylglycinamide => 5'-Phosphoribosyl-N-formylglycinamide. 10-Formyltetrahydrofolate + 5'-Phosphoribosylglycinamide <=> Tetrahydrofolate + 5'-Phosphoribosyl-N-formylglycinamide (R04325, EC 2.1.2.2). Catalysed by phosphoribosylglycinamide formyltransferase 1: GbCGDNIH1_2038.
4. 5'-Phosphoribosyl-N-formylglycinamide => 2-(Formamido)-N1-(5'-phosphoribosyl)acetamidine. ATP + 5'-Phosphoribosyl-N-formylglycinamide + L-Glutamine + H2O <=> ADP + Orthophosphate + 2-(Formamido)-N1-(5'-phosphoribosyl)acetamidine + L-Glutamate (R04463, EC 6.3.5.3). Catalysed by phosphoribosylformylglycinamidine synthase subunit PurS: GbCGDNIH1_1667; phosphoribosylformylglycinamidine synthase subunit PurQ / glutaminase: GbCGDNIH1_1669; phosphoribosylformylglycinamidine synthase subunit PurL: GbCGDNIH1_1670.
5. 2-(Formamido)-N1-(5'-phosphoribosyl)acetamidine => Aminoimidazole ribotide. ATP + 2-(Formamido)-N1-(5'-phosphoribosyl)acetamidine <=> ADP + Orthophosphate + Aminoimidazole ribotide (R04208, EC 6.3.3.1). Catalysed by phosphoribosylformylglycinamidine cyclo-ligase: GbCGDNIH1_2037.
6. Aminoimidazole ribotide => 5-Carboxyamino-1-(5-phospho-D-ribosyl)imidazole. ATP + Aminoimidazole ribotide + HCO3- <=> ADP + Orthophosphate + 5-Carboxyamino-1-(5-phospho-D-ribosyl)imidazole (R07404, EC 6.3.4.18). Catalysed by 5-(carboxyamino)imidazole ribonucleotide synthase: GbCGDNIH1_1365.
7. 5-Carboxyamino-1-(5-phospho-D-ribosyl)imidazole <=> 1-(5-Phospho-D-ribosyl)-5-amino-4-imidazolecarboxylate (R07405, EC 5.4.99.18). Catalysed by 5-(carboxyamino)imidazole ribonucleotide mutase: GbCGDNIH1_1364.
8. 1-(5-Phospho-D-ribosyl)-5-amino-4-imidazolecarboxylate <=> 1-(5'-Phosphoribosyl)-5-amino-4-(N-succinocarboxamide)-imidazole. ATP + 1-(5-Phospho-D-ribosyl)-5-amino-4-imidazolecarboxylate + L-Aspartate <=> ADP + Orthophosphate + 1-(5'-Phosphoribosyl)-5-amino-4-(N-succinocarboxamide)-imidazole (R04591, EC 6.3.2.6). Catalysed by phosphoribosylaminoimidazole-succinocarboxamide synthase: GbCGDNIH1_1666.
9. 1-(5'-Phosphoribosyl)-5-amino-4-(N-succinocarboxamide)-imidazole <=> 1-(5'-Phosphoribosyl)-5-amino-4-imidazolecarboxamide. 1-(5'-Phosphoribosyl)-5-amino-4-(N-succinocarboxamide)-imidazole <=> Fumarate + 1-(5'-Phosphoribosyl)-5-amino-4-imidazolecarboxamide (R04559, EC 4.3.2.2). Catalysed by adenylosuccinate lyase: GbCGDNIH1_1658.
10. 1-(5'-Phosphoribosyl)-5-amino-4-imidazolecarboxamide => 1-(5'-Phosphoribosyl)-5-formamido-4-imidazolecarboxamide. 10-Formyltetrahydrofolate + 1-(5'-Phosphoribosyl)-5-amino-4-imidazolecarboxamide <=> Tetrahydrofolate + 1-(5'-Phosphoribosyl)-5-formamido-4-imidazolecarboxamide (R04560, EC 2.1.2.3). Catalysed by phosphoribosylaminoimidazolecarboxamide formyltransferase / IMP cyclohydrolase: GbCGDNIH1_1647.
11. 1-(5'-Phosphoribosyl)-5-formamido-4-imidazolecarboxamide <=> IMP. IMP + H2O <=> 1-(5'-Phosphoribosyl)-5-formamido-4-imidazolecarboxamide (R01127, EC 3.5.4.10). Catalysed by phosphoribosylaminoimidazolecarboxamide formyltransferase / IMP cyclohydrolase: GbCGDNIH1_1647.

Guanine ribonucleotide biosynthesis, IMP => GDP,GTP (module M00050, complete in this genome):
1. IMP => Xanthosine 5'-phosphate. IMP + NAD+ + H2O <=> Xanthosine 5'-phosphate + NADH + H+ (R01130, EC 1.1.1.205). Catalysed by IMP dehydrogenase: GbCGDNIH1_1147.
2. Xanthosine 5'-phosphate => GMP. ATP + Xanthosine 5'-phosphate + Ammonia <=> AMP + Diphosphate + GMP (R01230, EC 6.3.5.2). Catalysed by GMP synthase (glutamine-hydrolysing): GbCGDNIH1_1150. Alternatively: ATP + Xanthosine 5'-phosphate + L-Glutamine + H2O <=> AMP + Diphosphate + GMP + L-Glutamate (R01231, EC 6.3.5.2). Catalysed by GMP synthase (glutamine-hydrolysing): GbCGDNIH1_1150.
3. GMP <=> GDP. ATP + GMP <=> ADP + GDP (R00332, EC 2.7.4.8). Catalysed by guanylate kinase: GbCGDNIH1_2205.
4. GDP <=> GTP. ATP + GDP <=> ADP + GTP (R00330, EC 2.7.4.6). Catalysed by nucleoside-diphosphate kinase: GbCGDNIH1_2039.

Adenine ribonucleotide biosynthesis, IMP => ADP,ATP (module M00049, complete in this genome):
1. IMP => N6-(1,2-Dicarboxyethyl)-AMP. GTP + IMP + L-Aspartate <=> GDP + Orthophosphate + N6-(1,2-Dicarboxyethyl)-AMP (R01135, EC 6.3.4.4). Catalysed by adenylosuccinate synthase: GbCGDNIH1_0847.
2. N6-(1,2-Dicarboxyethyl)-AMP => AMP. N6-(1,2-Dicarboxyethyl)-AMP <=> Fumarate + AMP (R01083, EC 4.3.2.2). Catalysed by adenylosuccinate lyase: GbCGDNIH1_1658.
3. AMP <=> ADP. ATP + AMP <=> 2 ADP (R00127, EC 2.7.4.3). Catalysed by adenylate kinase: GbCGDNIH1_0575.
4. ADP <=> ATP. ATP + NDP <=> ADP + Nucleoside triphosphate (R00331, EC 2.7.4.6). Catalysed by nucleoside-diphosphate kinase: GbCGDNIH1_2039.

Deoxyribonucleotide biosynthesis, ADP/GDP/CDP/UDP => dATP/dGTP/dCTP/dUTP (module M00053, complete in this genome):
1. ADP => dADP. dADP + Thioredoxin disulfide + H2O <=> Thioredoxin + ADP (R02017, EC 1.17.4.1). Catalysed by ribonucleoside-diphosphate reductase alpha chain: GbCGDNIH1_0887, GbCGDNIH1_1737; ribonucleoside-diphosphate reductase beta chain: GbCGDNIH1_0888.
2. dADP <=> dATP. ATP + dADP <=> ADP + dATP (R01137, EC 2.7.4.6). Catalysed by nucleoside-diphosphate kinase: GbCGDNIH1_2039.
3. New starting compound: GDP => dGDP. dGDP + Thioredoxin disulfide + H2O <=> GDP + Thioredoxin (R02019, EC 1.17.4.1). Catalysed by ribonucleoside-diphosphate reductase alpha chain: GbCGDNIH1_0887, GbCGDNIH1_1737; ribonucleoside-diphosphate reductase beta chain: GbCGDNIH1_0888.
4. dGDP <=> dGTP. ATP + dGDP <=> ADP + dGTP (R01857, EC 2.7.4.6). Catalysed by nucleoside-diphosphate kinase: GbCGDNIH1_2039.
5. New starting compound: CDP => dCDP. dCDP + Thioredoxin disulfide + H2O <=> Thioredoxin + CDP (R02024, EC 1.17.4.1). Catalysed by ribonucleoside-diphosphate reductase alpha chain: GbCGDNIH1_0887, GbCGDNIH1_1737; ribonucleoside-diphosphate reductase beta chain: GbCGDNIH1_0888.
6. dCDP => dCTP. ATP + dCDP <=> ADP + dCTP (R02326, EC 2.7.4.6). Catalysed by nucleoside-diphosphate kinase: GbCGDNIH1_2039.
7. New starting compound: UDP => dUDP. dUDP + Thioredoxin disulfide + H2O <=> Thioredoxin + UDP (R02018, EC 1.17.4.1). Catalysed by ribonucleoside-diphosphate reductase alpha chain: GbCGDNIH1_0887, GbCGDNIH1_1737; ribonucleoside-diphosphate reductase beta chain: GbCGDNIH1_0888.
8. dUDP => dUTP. ATP + dUDP <=> ADP + dUTP (R02331, EC 2.7.4.6). Catalysed by nucleoside-diphosphate kinase: GbCGDNIH1_2039.

Further reactions:
Adenosine => Inosine. Adenosine + H2O <=> Inosine + Ammonia (R01560, EC 3.5.4.4). Catalysed by purine-nucleoside/S-methyl-5'-thioadenosine phosphorylase / adenosine deaminase: GbCGDNIH1_2312.
Inosine <=> Hypoxanthine. Inosine + Orthophosphate <=> Hypoxanthine + alpha-D-Ribose 1-phosphate (R01863, EC 2.4.2.1). Catalysed by purine-nucleoside/S-methyl-5'-thioadenosine phosphorylase / adenosine deaminase: GbCGDNIH1_2312.
5-Hydroxyisourate => 5-Hydroxy-2-oxo-4-ureido-2,5-dihydro-1H-imidazole-5-carboxylate. 5-Hydroxyisourate + H2O <=> 5-Hydroxy-2-oxo-4-ureido-2,5-dihydro-1H-imidazole-5-carboxylate (R06601, EC 3.5.2.17). Catalysed by 5-hydroxyisourate hydrolase: GbCGDNIH1_1243.
5-Hydroxy-2-oxo-4-ureido-2,5-dihydro-1H-imidazole-5-carboxylate => (S)-Allantoin. 5-Hydroxy-2-oxo-4-ureido-2,5-dihydro-1H-imidazole-5-carboxylate <=> (S)-Allantoin + CO2 (R06604, EC 4.1.1.97). Catalysed by 2-oxo-4-hydroxy-4-carboxy-5-ureidoimidazoline decarboxylase: GbCGDNIH1_1242.
(S)-Allantoin <=> Allantoate. (S)-Allantoin + H2O <=> Allantoate (R02425, EC 3.5.2.5). Catalysed by allantoinase: GbCGDNIH1_0418.
Guanosine <=> Guanine. Guanosine + Orthophosphate <=> Guanine + alpha-D-Ribose 1-phosphate (R02147, EC 2.4.2.1). Catalysed by purine-nucleoside/S-methyl-5'-thioadenosine phosphorylase / adenosine deaminase: GbCGDNIH1_2312.
D-Ribose 5-phosphate => 5-Phospho-alpha-D-ribose 1-diphosphate. ATP + D-Ribose 5-phosphate <=> AMP + 5-Phospho-alpha-D-ribose 1-diphosphate (R01049, EC 2.7.6.1). Catalysed by ribose-phosphate pyrophosphokinase: GbCGDNIH1_2314.
1-(5'-Phosphoribosyl)-5-amino-4-imidazolecarboxamide <=> 5-Amino-4-imidazolecarboxyamide. 1-(5'-Phosphoribosyl)-5-amino-4-imidazolecarboxamide + Diphosphate <=> 5-Amino-4-imidazolecarboxyamide + 5-Phospho-alpha-D-ribose 1-diphosphate (R04378, EC 2.4.2.7). Catalysed by adenine phosphoribosyltransferase: GbCGDNIH1_0336.
dAMP <=> dADP. ATP + dAMP <=> ADP + dADP (R01547, EC 2.7.4.3). Catalysed by adenylate kinase: GbCGDNIH1_0575.
AMP <=> Adenine. AMP + Diphosphate <=> Adenine + 5-Phospho-alpha-D-ribose 1-diphosphate (R00190, EC 2.4.2.7). Catalysed by adenine phosphoribosyltransferase: GbCGDNIH1_0336.
Adenosine <=> Adenine. Adenosine + Orthophosphate <=> Adenine + alpha-D-Ribose 1-phosphate (R01561, EC 2.4.2.1). Catalysed by purine-nucleoside/S-methyl-5'-thioadenosine phosphorylase / adenosine deaminase: GbCGDNIH1_2312.
Xanthine => Xanthosine 5'-phosphate. Xanthosine 5'-phosphate + Diphosphate <=> Xanthine + 5-Phospho-alpha-D-ribose 1-diphosphate (R02142, EC 2.4.2.22). Catalysed by xanthine phosphoribosyltransferase: GbCGDNIH1_1116.
Urea => HCO3- + Ammonia. Urea + 2 H2O <=> HCO3- + 2 Ammonia (R13420, EC 3.5.1.5). Catalysed by urease subunit alpha: GbCGDNIH1_2164; urease subunit beta: GbCGDNIH1_2163; urease subunit gamma: GbCGDNIH1_2162.
ATP => AMP. ATP + H2O <=> AMP + Diphosphate (R00087, EC 3.6.1.9). Catalysed by nucleoside triphosphate diphosphatase: GbCGDNIH1_1126.
ATP => 3',5'-Cyclic AMP. ATP <=> 3',5'-Cyclic AMP + Diphosphate (R00089, EC 4.6.1.1). Catalysed by adenylate cyclase: GbCGDNIH1_1422.
Guanine => GMP. GMP + Diphosphate <=> Guanine + 5-Phospho-alpha-D-ribose 1-diphosphate (R01229, EC 2.4.2.22). Catalysed by xanthine phosphoribosyltransferase: GbCGDNIH1_1116.
dGTP => dGMP. dGTP + H2O <=> dGMP + Diphosphate (R01855, EC 3.6.1.-). Catalysed by XTP/dITP diphosphohydrolase: GbCGDNIH1_0026.
dGMP <=> dGDP. ATP + dGMP <=> ADP + dGDP (R02090, EC 2.7.4.8). Catalysed by guanylate kinase: GbCGDNIH1_2205.
N6-Succino-2-amino-2'-deoxyadenylate => dZMP. N6-Succino-2-amino-2'-deoxyadenylate <=> dZMP + Fumarate (R12851, EC 4.3.2.2). Catalysed by adenylosuccinate lyase: GbCGDNIH1_1658.
dZMP => dZDP. dZMP + ATP <=> dZDP + ADP (R12852, EC 2.7.4.8). Catalysed by guanylate kinase: GbCGDNIH1_2205.
dZDP => dZTP. dZDP + ATP <=> dZTP + ADP (R12853, EC 2.7.4.6). Catalysed by nucleoside-diphosphate kinase: GbCGDNIH1_2039.
dGTP => Deoxyguanosine. dGTP + H2O <=> Deoxyguanosine + Triphosphate (R01856, EC 3.1.5.1). Catalysed by dGTPase: GbCGDNIH1_1261.
GTP => GMP. GTP + H2O <=> GMP + Diphosphate (R00426, EC 3.6.1.9). Catalysed by nucleoside triphosphate diphosphatase: GbCGDNIH1_1126.
GTP => Guanosine 3'-diphosphate 5'-triphosphate. ATP + GTP <=> AMP + Guanosine 3'-diphosphate 5'-triphosphate (R00429, EC 2.7.6.5). Catalysed by GTP diphosphokinase / guanosine-3',5'-bis(diphosphate) 3'-diphosphatase: GbCGDNIH1_0989.
Guanosine 3'-diphosphate 5'-triphosphate <=> Guanosine 3',5'-bis(diphosphate). Guanosine 3'-diphosphate 5'-triphosphate + H2O <=> Guanosine 3',5'-bis(diphosphate) + Orthophosphate (R03409, EC 3.6.1.11, 3.6.1.40). Catalysed by exopolyphosphatase / guanosine-5'-triphosphate,3'-diphosphate pyrophosphatase: GbCGDNIH1_0209, GbCGDNIH1_1145.
Guanosine 3',5'-bis(diphosphate) <=> GDP. Guanosine 3',5'-bis(diphosphate) + H2O <=> GDP + Diphosphate (R00336, EC 3.1.7.2). Catalysed by GTP diphosphokinase / guanosine-3',5'-bis(diphosphate) 3'-diphosphatase: GbCGDNIH1_0989.
GTP => 3',5'-Cyclic GMP. GTP <=> 3',5'-Cyclic GMP + Diphosphate (R00434, EC 4.6.1.1). Catalysed by adenylate cyclase: GbCGDNIH1_1422.
IDP <=> ITP. ATP + IDP <=> ADP + ITP (R00722, EC 2.7.4.6). Catalysed by nucleoside-diphosphate kinase: GbCGDNIH1_2039.
ITP => IMP. ITP + H2O <=> IMP + Diphosphate (R00720, EC 3.6.1.66). Catalysed by XTP/dITP diphosphohydrolase: GbCGDNIH1_0026; nucleoside triphosphate diphosphatase: GbCGDNIH1_1126.
XTP => Xanthosine 5'-phosphate. XTP + H2O <=> Xanthosine 5'-phosphate + Diphosphate (R02720, EC 3.6.1.66). Catalysed by XTP/dITP diphosphohydrolase: GbCGDNIH1_0026.
dIDP <=> dITP. ATP + dIDP <=> ADP + dITP (R03530, EC 2.7.4.6). Catalysed by nucleoside-diphosphate kinase: GbCGDNIH1_2039.
dITP => 2'-Deoxyinosine 5'-phosphate. dITP + H2O <=> 2'-Deoxyinosine 5'-phosphate + Diphosphate (R03531, EC 3.6.1.66). Catalysed by XTP/dITP diphosphohydrolase: GbCGDNIH1_0026.
2',3'-Cyclic AMP => 3'-AMP. 2',3'-Cyclic AMP + H2O <=> 3'-AMP (R03537, EC 3.1.4.16). Catalysed by 2',3'-cyclic-nucleotide 2'-phosphodiesterase: GbCGDNIH1_1096.
2',3'-Cyclic GMP => Guanosine 3'-phosphate. 2',3'-Cyclic GMP + H2O <=> Guanosine 3'-phosphate (R05135, EC 3.1.4.16). Catalysed by 2',3'-cyclic-nucleotide 2'-phosphodiesterase: GbCGDNIH1_1096.
Sulfate => Adenylyl sulfate. ATP + Sulfate <=> Diphosphate + Adenylyl sulfate (R00529, EC 2.7.7.4). Catalysed by bifunctional enzyme CysN/CysC: GbCGDNIH1_2160; sulfate adenylyltransferase subunit 2: GbCGDNIH1_1847.
Adenylyl sulfate => 3'-Phosphoadenylyl sulfate. ATP + Adenylyl sulfate <=> ADP + 3'-Phosphoadenylyl sulfate (R00509, EC 2.7.1.25). Catalysed by bifunctional enzyme CysN/CysC: GbCGDNIH1_2160.

Modules complete in this genome:
De novo purine biosynthesis, PRPP + glutamine => IMP (M00048)
Adenine ribonucleotide biosynthesis, IMP => ADP,ATP (M00049)
Guanine ribonucleotide biosynthesis, IMP => GDP,GTP (M00050)
Deoxyribonucleotide biosynthesis, ADP/GDP/CDP/UDP => dATP/dGTP/dCTP/dUTP (M00053)
PRPP biosynthesis, ribose-5P => PRPP (M00005)
